Pathway: Lysine degradation - Tetragenococcus halophilus YJ1
KEGG pathway tey00310
Organism: Tetragenococcus halophilus YJ1 (Prokaryotes > Bacteria > Bacilli > Tetragenococcus)
The steps and any description are KEGG's general ones. This genome's genes are matched to them by orthology.
Class: Metabolism > Amino acid metabolism

Reactions
5-Oxopentanoate <=> Glutarate. 5-Oxopentanoate + NAD+ + H2O <=> Glutarate + NADH + H+ (R02401, EC 1.2.1.20). Catalysed by succinate-semialdehyde dehydrogenase / glutarate-semialdehyde dehydrogenase: GLW17_07335.
Enzyme N6-(dihydrolipoyl)lysine => Enzyme N6-(lipoyl)lysine. Enzyme N6-(dihydrolipoyl)lysine + NAD+ <=> Enzyme N6-(lipoyl)lysine + NADH + H+ (R07618, EC 1.8.1.4). Catalysed by dihydrolipoyl dehydrogenase: lpdA (GLW17_01550).
4-Trimethylammoniobutanal => 4-Trimethylammoniobutanoate. 4-Trimethylammoniobutanal + NAD+ + H2O <=> 4-Trimethylammoniobutanoate + NADH + H+ (R03283, EC 1.2.1.3). Catalysed by aldehyde dehydrogenase (NAD+): GLW17_01075.
